Phenylalanine metabolism in an organism or community that the file does not name
Subsystem of Burkholderia_SEED_model (YongNie-PKU/GSMM-models), a genome-scale metabolic model of an organism or community that the file does not name. It holds 17 reactions and 39 genes.
The model file names no subsystems; reactions are grouped by the subsystem or pathway that their identifiers have in BiGG, VMH, KEGG or MetaCyc, so a group may be only a fragment of its pathway.

1. 2E 3 cis 5 6 dihydroxycyclohexa 1 3 dien 1 ylprop 2 enoate NAD plus oxidoreductase (rxn04600_c0), EC 1.3.1.87
   NAD + cis-3-(3-Carboxyethenyl)-3,5-cyclohexadiene-1,2-diol ⇌ NADH + H+ + 2,3-dihydroxicinnamic acid  (cytosol_0)
   Genes: ABE37054.1

2. 2,3-dihydroxycinnamate 1,2-dioxygenase (rxn04603_c0), EC 1.13.11.16
   O2 + 2,3-dihydroxicinnamic acid → H+ + 2-Hydroxy-6-ketononatrienedioate  (cytosol_0)
   Genes: ABE33660.1

3. 2-phenylacetamide amidohydrolase (rxn01843_c0), EC 3.5.1.4
   H2O + H+ + 2-Phenylacetamide ⇌ NH3 + PACT  (cytosol_0)
   Genes: ABE37168.1

4. Phenylacetaldehyde:NAD+ oxidoreductase (rxn01840_c0), EC 1.2.1.39, 1.2.1.5
   H2O + NAD + alpha-Tolualdehyde ⇌ NADH + H+ + PACT  (cytosol_0)
   Genes: ABE35827.1

5. 3 2 hydroxyphenylpropanoate NADH2 oxygen oxidoreductase3 hydroxylating (rxn02416_c0), EC 1.14.13.4
   NADH + O2 + H+ + Melilotate → H2O + NAD + 2,3-Dihydroxyphenylpropanoate  (cytosol_0)
   Genes: ABE36863.1

6. 2,3-dihydroxypheylpropionate 1,2-dioxygenase (rxn03038_c0), EC 1.13.11.16
   O2 + 2,3-Dihydroxyphenylpropanoate → H+ + 2-Hydroxy-6-oxonona-2,4-diene-1,9-dioate  (cytosol_0)
   Genes: ABE33660.1

7. 3 cis 5 6 dihydroxycyclohexa 1 3 dien 1 ylpropanoate NAD plus oxidoreductase (rxn04599_c0), EC 1.3.1.87
   NAD + cis-3-(3-carboxyethyl)-3,5-cyclohexadiene-1,2-diol ⇌ NADH + H+ + 2,3-Dihydroxyphenylpropanoate  (cytosol_0)
   Genes: ABE37054.1

8. L Phenylalanine tetrahydrobiopterin oxygen oxidoreductase 4 hydroxylating (rxn01315_c0), EC 1.14.16.1
   O2 + L-Phenylalanine + Tetrahydrobiopterin → H2O + L-Tyrosine + Dihydrobiopterin  (cytosol_0)
   Genes: ABE32916.1

9. L phenylalanine carboxy lyase phenylethylamine forming (rxn00497_c0), EC 4.1.1.28, 4.1.1.53
   L-Phenylalanine + H+ → CO2 + Phenethylamine  (cytosol_0)
   Genes: ABE33040.1 or ABE29573.1

10. (S)-3-hydroxyacyl-CoA:NAD+ oxidoreductase (rxn04750_c0), EC 1.1.1.157, 1.1.1.35
   NAD + 4 H+ + (3S)-3-Hydroxyadipyl-CoA ⇌ NADH + 3-Oxoadipyl-CoA  (cytosol_0)
   Genes: (ABE36203.1 and (ABE36797.1 or ABE33051.1 or ABE31563.1 or ABE32172.1 or ABE36494.1 or ABE29796.1 or ABE30695.1 or ABE36901.1 or ABE36203.1)) or (ABE33051.1 or ABE36797.1 or ABE32172.1 or ABE36494.1 or ABE29796.1 or ABE31563.1 or ABE36203.1 or ABE30695.1 or ABE36901.1)

11. 4 hydroxy 2 oxopentanoate pyruvate lyase acetaldehyde forming (rxn00540_c0), EC 4.1.3.39
   Pyruvate + Acetaldehyde ⇌ 4-Hydroxy-2-oxovalerate  (cytosol_0)
   Genes: (ABE37049.1 or ABE29442.1 or ABE33663.1 or ABE31796.1) or (ABE29442.1 or ABE37049.1 or ABE31796.1 or ABE33663.1)

12. L phenylalanine ammonia lyase trans cinnamate forming (rxn00495_c0), EC 4.3.1.24, 4.3.1.25, 4.3.1.5
   L-Phenylalanine ⇌ NH3 + (E)-Cinnamate  (cytosol_0)
   Genes: ABE30030.1 or ABE35869.1 or ABE34143.1 or ABE31472.1

13. 2E 3 3 hydroxyphenylprop 2 enoate NADH oxygen oxidoreductase 2 hydroxylating (rxn04602_c0), EC 1.14.13.127
   NADH + O2 + H+ + 3-Coumaric acid → H2O + NAD + 2,3-dihydroxicinnamic acid  (cytosol_0)
   Genes: ABE36863.1

14. 2-oxopent-4-enoate hydratase (rxn01893_c0), EC 4.2.1.80
   H2O + Oxopent-4-enoate → 4-Hydroxy-2-oxovalerate  (cytosol_0)
   Genes: ABE33838.1 or ABE30963.1 or ABE31799.1 or ABE33661.1 or ABE33853.1 or ABE29440.1

15. 3 3 hydroxyphenylpropanoate NADH oxygen oxidoreductase 2 hydroxylating (rxn04601_c0), EC 1.14.13.127
   NADH + O2 + H+ + Dihydro-3-coumaric acid → H2O + NAD + 2,3-Dihydroxyphenylpropanoate  (cytosol_0)
   Genes: ABE36863.1

16. L-Phenylalanine:2-oxoglutarate aminotransferase (rxn00493_c0), EC 2.6.1.1, 2.6.1.5, 2.6.1.57
   2-Oxoglutarate + L-Phenylalanine ⇌ L-Glutamate + Phenylpyruvate  (cytosol_0)
   Genes: ABE29825.1 or (ABE31969.1 and (ABE28864.1 or ABE32534.1)) or (ABE34734.1 or ABE29825.1)

17. Phenylpyruvate:oxygen oxidoreductase (hydroxylating,decarboxylating) (rxn00999_c0), EC 1.13.11.27
   O2 + Phenylpyruvate → CO2 + 2-Hydroxyphenylacetate  (cytosol_0)
   Genes: (ABE32647.1 or ABE33222.1 or ABE35072.1) or (ABE35072.1 or ABE32647.1 or ABE33222.1)